One subsystem of AGORA2 Enterococcus faecalis ATCC 27275, a genome-scale metabolic model of Enterococcus faecalis ATCC 27275, version 2.01: 5 reactions and 8 genes.

1. Citrate Lyase, EC 4.1.3.6
   Citrate -> Acetate + Oxaloacetate  (cytosol)
   Genes: UO9_RS03600 or UO9_RS03595 or UO9_RS03605

2. Malate Dehydrogenase, EC 1.1.1.299, 1.1.1.37
   L-malate + NAD+ <-> H+ + NADH + Oxaloacetate  (cytosol)
   Genes: 1158675.3.247_38.peg or 1158675.3.582_38.peg

3. ITP oxaloacetate carboxy lyase adding ITP phosphoenolpyruvate forming, irreversible
   ITP(3-) + Oxaloacetate -> CO2 + IDP(3-) + Phosphoenolpyruvate  (cytosol)
   Genes: UO9_RS15045 or WP_002359573.1

4. fumarate reductase, EC 1.3.99.1
   Fumarate + Ubiquinol-8 -> Ubiquinone-8 + Succinate  (cytosol)

5. succinate dehydrogenase, EC 1.3.5.2
   FAD + Succinate <-> FADH2 + Fumarate  (cytosol)
   Genes: UO9_RS14585

Genes: UO9_RS03600, UO9_RS03595, UO9_RS03605, 1158675.3.247_38.peg, 1158675.3.582_38.peg, UO9_RS15045, WP_002359573.1, UO9_RS14585

Subsystem: Citric acid cycle